Phosphatidylethanolamine Biosynthesis PE(22:5(4Z,7Z,10Z,13Z,16Z)/18:4(6Z,9Z,12Z,15Z)) (SMP0150822, PW152491)

Organism: Bos taurus
Category: Metabolite Pathway / Metabolic
Propagated by homology from SMP0015762

Summary
Phosphatidylethanolamines (PE) are a class of phospholipids that incorporate a phosphoric acid headgroup into a diacylglycerol backbone. They are the second most abundant phospholipid in eukaryotic cell membranes, and contrary to phosphatidylcholine, it is concentrated with phosphatidylserine in the cell membrane's inner leaflet. In Homo sapiens, there exist two phosphatidylethanolamine biosynthesis pathways. In the visualization, all enzymes that are dark green in colour are membrane-localized. The first pathway synthesizes phosphatidylethanolamine from ethanolamine via the Kennedy pathway. First, the cytosol-localized enzyme choline/ethanolamine kinase catalyzes the conversion of choline into phosphocholine. Second, choline-phosphate cytidylyltransferase, localized to the endoplasmic reticulum membrane, catalyzes the conversion of phosphocholine to CDP-choline. Last, choline/ethanolaminephosphotransferase catalyzes phosphatidylcholine biosynthesis from CDP-choline. It requires either magnesium or manganese ions as cofactors. Phosphatidylethanolamine is also synthesized from phosphatidylserine at the mitochondrial inner membrane by phosphatidylserine decarboxylase. Phosphatidylserine, itself, is synthesized using a base-exchange reaction with phosphatidylcholine. This reaction is catalyzed by phosphatidylserine synthase which is located in the endoplasmic reticulum membrane.

Proteins
Ethanolamine-phosphate cytidylyltransferase (PCYT2, Q5EA75)

Metabolites
Adenosine diphosphate; Adenosine triphosphate; Carbon dioxide; CDP-ethanolamine; Choline; Cytidine monophosphate; Cytidine triphosphate; DG(22:5(4Z,7Z,10Z,13Z,16Z)/18:4(6Z,9Z,12Z,15Z)/0:0); Ethanolamine; Hydrogen Ion; L-Serine; O-Phosphoethanolamine; PC(22:5(4Z,7Z,10Z,13Z,16Z)/18:4(6Z,9Z,12Z,15Z)); PE(22:5(4Z,7Z,10Z,13Z,16Z)/18:4(6Z,9Z,12Z,15Z)); Phosphatidylcholine; PS(22:5(4Z,7Z,10Z,13Z,16Z)/18:4(6Z,9Z,12Z,15Z)); Pyrophosphate

Reactions among these elements
1. Ethanolamine + Adenosine triphosphate => O-Phosphoethanolamine + Adenosine diphosphate + Hydrogen Ion; catalyst: Choline/ethanolamine kinase
2. Cytidine triphosphate + O-Phosphoethanolamine => Pyrophosphate + CDP-ethanolamine; catalyst: Ethanolamine-phosphate cytidylyltransferase (PCYT2)
3. CDP-ethanolamine + DG(22:5(4Z,7Z,10Z,13Z,16Z)/18:4(6Z,9Z,12Z,15Z)/0:0) => Cytidine monophosphate + PE(22:5(4Z,7Z,10Z,13Z,16Z)/18:4(6Z,9Z,12Z,15Z)); catalyst: Choline/ethanolaminephosphotransferase
4. PC(22:5(4Z,7Z,10Z,13Z,16Z)/18:4(6Z,9Z,12Z,15Z)) + L-Serine => Choline + PS(22:5(4Z,7Z,10Z,13Z,16Z)/18:4(6Z,9Z,12Z,15Z)); catalyst: Phosphatidylserine synthase
5. PS(22:5(4Z,7Z,10Z,13Z,16Z)/18:4(6Z,9Z,12Z,15Z)) => PE(22:5(4Z,7Z,10Z,13Z,16Z)/18:4(6Z,9Z,12Z,15Z)) + Carbon dioxide; catalyst: Phosphatidylserine decarboxylase

References
PMID 19393038, PMID 16305752, PMID 6859873